Model Exported from COBRA Toolbox (emilpaulitz/PCM): Water-water cycle (part 31 of 57)
Organism: an organism or community that the file does not name
1323 reactions and 61 genes.

reaction | equation | compartment | EC | gene rule | PMID
photosystem II | 2 H2O, water [chloroplast] + 4 H+, proton [chloroplast] + 4 Photon [chloroplast] + 2 Plastoquinone-9 [chloroplast] + 0.00851752 prot_G00277 [chloroplast] + 0.00847227 prot_G00279 [chloroplast] + 0.0043989 prot_G00287 [chloroplast] + 0.00585607 prot_G00307 [chloroplast] + 0.00411388 prot_G00566 [chloroplast] + 0.00354605 prot_G00567 [chloroplast] + 0.00334461 prot_G00915 [chloroplast] + 0.00721216 prot_G01119 [chloroplast] + 0.0106272 prot_G01304 [chloroplast] + 0.0170967 prot_G01604 [chloroplast] + 0.00340117 prot_G01624 [chloroplast] + 0.00884852 prot_G01678 [chloroplast] + 0.0118793 prot_G01703 [chloroplast] + 0.0266649 prot_G01705 [chloroplast] + 0.00342562 prot_P56779 [chloroplast] + 0.00150243 prot_P56781 [chloroplast] + 0.0025454 prot_P56782 [chloroplast] + 0.00239724 prot_P56790 [chloroplast] + 0.00163125 prot_P60129 [chloroplast] + 0.00139477 prot_P61839 [chloroplast] + 0.00161446 prot_P62095 [chloroplast] + 0.00152104 prot_P62100 [chloroplast] + 0.00138054 prot_P62109 [chloroplast] + 0.00172321 prot_P62113 [chloroplast] → O2, oxygen [chloroplast] + 4 H+, proton [thylakoidLumen] + 2 Plastoquinol-9 [chloroplast] | several | 1.10.3.9 | ATTaz_0_CG10110 and ATTaz_0_CG10250 and ATTaz_0_CG10360 and ATTaz_0_CG10570 and ATTaz_0_CG10850 and ATTaz_0_1G15460 and ATTaz_0_1G42060 and ATTaz_0_1G59500 and ATTaz_0_1G70150 and ATTaz_0_2G13910 and ATTaz_0_2G29660 and ATTaz_0_3G30370 and ATTaz_0_4G28460 and ATTaz_0_5G64940 and AtCg00070 and AtCg00080 and AtCg00220 and AtCg00300 and AtCg00550 and AtCg00560 and AtCg00570 and AtCg00580 and AtCg00690 and AtCg00700 | -
photosystem II | 2 H2O, water [chloroplast] + 4 H+, proton [chloroplast] + 4 Photon [chloroplast] + 2 Plastoquinone-9 [chloroplast] + 0.00851752 prot_G00277 [chloroplast] + 0.00847227 prot_G00279 [chloroplast] + 0.0043989 prot_G00287 [chloroplast] + 0.00585607 prot_G00307 [chloroplast] + 0.00411388 prot_G00566 [chloroplast] + 0.00354605 prot_G00567 [chloroplast] + 0.00334461 prot_G00915 [chloroplast] + 0.00721216 prot_G01119 [chloroplast] + 0.0106272 prot_G01304 [chloroplast] + 0.0170967 prot_G01597 [chloroplast] + 0.00340117 prot_G01676 [chloroplast] + 0.00884852 prot_G01678 [chloroplast] + 0.0118793 prot_G01703 [chloroplast] + 0.0266649 prot_G01705 [chloroplast] + 0.00342562 prot_P56779 [chloroplast] + 0.00150243 prot_P56781 [chloroplast] + 0.0025454 prot_P56782 [chloroplast] + 0.00239724 prot_P56790 [chloroplast] + 0.00163125 prot_P60129 [chloroplast] + 0.00139477 prot_P61839 [chloroplast] + 0.00161446 prot_P62095 [chloroplast] + 0.00152104 prot_P62100 [chloroplast] + 0.00138054 prot_P62109 [chloroplast] + 0.00172321 prot_P62113 [chloroplast] → O2, oxygen [chloroplast] + 4 H+, proton [thylakoidLumen] + 2 Plastoquinol-9 [chloroplast] | several | 1.10.3.9 | ATTaz_0_CG10110 and ATTaz_0_CG10250 and ATTaz_0_CG10360 and ATTaz_0_CG10560 and ATTaz_0_CG10860 and ATTaz_0_1G15460 and ATTaz_0_1G42060 and ATTaz_0_1G59500 and ATTaz_0_1G70150 and ATTaz_0_2G13910 and ATTaz_0_2G29660 and ATTaz_0_3G30370 and ATTaz_0_4G28460 and ATTaz_0_5G64940 and AtCg00070 and AtCg00080 and AtCg00220 and AtCg00300 and AtCg00550 and AtCg00560 and AtCg00570 and AtCg00580 and AtCg00690 and AtCg00700 | -
photosystem II | 2 H2O, water [chloroplast] + 4 H+, proton [chloroplast] + 4 Photon [chloroplast] + 2 Plastoquinone-9 [chloroplast] + 0.00851752 prot_G00277 [chloroplast] + 0.00847227 prot_G00279 [chloroplast] + 0.0043989 prot_G00287 [chloroplast] + 0.00585607 prot_G00307 [chloroplast] + 0.00411388 prot_G00566 [chloroplast] + 0.00354605 prot_G00567 [chloroplast] + 0.00334461 prot_G00915 [chloroplast] + 0.00721216 prot_G01119 [chloroplast] + 0.0106272 prot_G01304 [chloroplast] + 0.0170967 prot_G01604 [chloroplast] + 0.00340117 prot_G01624 [chloroplast] + 0.0118793 prot_G01641 [chloroplast] + 0.0266649 prot_G01705 [chloroplast] + 0.0114665 prot_G01724 [chloroplast] + 0.00342562 prot_P56779 [chloroplast] + 0.00150243 prot_P56781 [chloroplast] + 0.0025454 prot_P56782 [chloroplast] + 0.00239724 prot_P56790 [chloroplast] + 0.00163125 prot_P60129 [chloroplast] + 0.00139477 prot_P61839 [chloroplast] + 0.00161446 prot_P62095 [chloroplast] + 0.00152104 prot_P62100 [chloroplast] + 0.00138054 prot_P62109 [chloroplast] + 0.00172321 prot_P62113 [chloroplast] → O2, oxygen [chloroplast] + 4 H+, proton [thylakoidLumen] + 2 Plastoquinol-9 [chloroplast] | several | 1.10.3.9 | ATTaz_0_CG10050 and ATTaz_0_CG10310 and ATTaz_0_CG10360 and ATTaz_0_CG10570 and ATTaz_0_CG10850 and ATTaz_0_1G15460 and ATTaz_0_1G42060 and ATTaz_0_1G59500 and ATTaz_0_1G70150 and ATTaz_0_2G13910 and ATTaz_0_2G29660 and ATTaz_0_3G30370 and ATTaz_0_4G28460 and ATTaz_0_5G64940 and AtCg00070 and AtCg00080 and AtCg00220 and AtCg00300 and AtCg00550 and AtCg00560 and AtCg00570 and AtCg00580 and AtCg00690 and AtCg00700 | -
photosystem II | 2 H2O, water [chloroplast] + 4 H+, proton [chloroplast] + 4 Photon [chloroplast] + 2 Plastoquinone-9 [chloroplast] + 0.00851752 prot_G00277 [chloroplast] + 0.00847227 prot_G00279 [chloroplast] + 0.0043989 prot_G00287 [chloroplast] + 0.00585607 prot_G00307 [chloroplast] + 0.00411388 prot_G00566 [chloroplast] + 0.00354605 prot_G00567 [chloroplast] + 0.00334461 prot_G00915 [chloroplast] + 0.00721216 prot_G01119 [chloroplast] + 0.0106272 prot_G01304 [chloroplast] + 0.0170967 prot_G01597 [chloroplast] + 0.0118793 prot_G01641 [chloroplast] + 0.00340117 prot_G01676 [chloroplast] + 0.0266649 prot_G01705 [chloroplast] + 0.0114665 prot_G01724 [chloroplast] + 0.00342562 prot_P56779 [chloroplast] + 0.00150243 prot_P56781 [chloroplast] + 0.0025454 prot_P56782 [chloroplast] + 0.00239724 prot_P56790 [chloroplast] + 0.00163125 prot_P60129 [chloroplast] + 0.00139477 prot_P61839 [chloroplast] + 0.00161446 prot_P62095 [chloroplast] + 0.00152104 prot_P62100 [chloroplast] + 0.00138054 prot_P62109 [chloroplast] + 0.00172321 prot_P62113 [chloroplast] → O2, oxygen [chloroplast] + 4 H+, proton [thylakoidLumen] + 2 Plastoquinol-9 [chloroplast] | several | 1.10.3.9 | ATTaz_0_CG10050 and ATTaz_0_CG10310 and ATTaz_0_CG10360 and ATTaz_0_CG10560 and ATTaz_0_CG10860 and ATTaz_0_1G15460 and ATTaz_0_1G42060 and ATTaz_0_1G59500 and ATTaz_0_1G70150 and ATTaz_0_2G13910 and ATTaz_0_2G29660 and ATTaz_0_3G30370 and ATTaz_0_4G28460 and ATTaz_0_5G64940 and AtCg00070 and AtCg00080 and AtCg00220 and AtCg00300 and AtCg00550 and AtCg00560 and AtCg00570 and AtCg00580 and AtCg00690 and AtCg00700 | -
photosystem II | 2 H2O, water [chloroplast] + 4 H+, proton [chloroplast] + 4 Photon [chloroplast] + 2 Plastoquinone-9 [chloroplast] + 0.00851752 prot_G00277 [chloroplast] + 0.00847227 prot_G00279 [chloroplast] + 0.0043989 prot_G00287 [chloroplast] + 0.00585607 prot_G00307 [chloroplast] + 0.00411388 prot_G00566 [chloroplast] + 0.00354605 prot_G00567 [chloroplast] + 0.00334461 prot_G00915 [chloroplast] + 0.00721216 prot_G01119 [chloroplast] + 0.0106272 prot_G01304 [chloroplast] + 0.0170967 prot_G01589 [chloroplast] + 0.00340117 prot_G01624 [chloroplast] + 0.011025 prot_G01648 [chloroplast] + 0.0266649 prot_G01705 [chloroplast] + 0.0114665 prot_G01724 [chloroplast] + 0.00342562 prot_P56779 [chloroplast] + 0.00150243 prot_P56781 [chloroplast] + 0.0025454 prot_P56782 [chloroplast] + 0.00239724 prot_P56790 [chloroplast] + 0.00163125 prot_P60129 [chloroplast] + 0.00139477 prot_P61839 [chloroplast] + 0.00161446 prot_P62095 [chloroplast] + 0.00152104 prot_P62100 [chloroplast] + 0.00138054 prot_P62109 [chloroplast] + 0.00172321 prot_P62113 [chloroplast] → O2, oxygen [chloroplast] + 4 H+, proton [thylakoidLumen] + 2 Plastoquinol-9 [chloroplast] | several | 1.10.3.9 | ATTaz_0_CG10190 and ATTaz_0_CG10310 and ATTaz_0_CG10360 and ATTaz_0_CG10570 and ATTaz_0_CG10700 and ATTaz_0_1G15460 and ATTaz_0_1G42060 and ATTaz_0_1G59500 and ATTaz_0_1G70150 and ATTaz_0_2G13910 and ATTaz_0_2G29660 and ATTaz_0_3G30370 and ATTaz_0_4G28460 and ATTaz_0_5G64940 and AtCg00070 and AtCg00080 and AtCg00220 and AtCg00300 and AtCg00550 and AtCg00560 and AtCg00570 and AtCg00580 and AtCg00690 and AtCg00700 | -
photosystem II | 2 H2O, water [chloroplast] + 4 H+, proton [chloroplast] + 4 Photon [chloroplast] + 2 Plastoquinone-9 [chloroplast] + 0.00851752 prot_G00277 [chloroplast] + 0.00847227 prot_G00279 [chloroplast] + 0.0043989 prot_G00287 [chloroplast] + 0.00585607 prot_G00307 [chloroplast] + 0.00411388 prot_G00566 [chloroplast] + 0.00354605 prot_G00567 [chloroplast] + 0.00334461 prot_G00915 [chloroplast] + 0.00721216 prot_G01119 [chloroplast] + 0.0106272 prot_G01304 [chloroplast] + 0.0170967 prot_G01597 [chloroplast] + 0.00340117 prot_G01626 [chloroplast] + 0.011025 prot_G01648 [chloroplast] + 0.0266649 prot_G01705 [chloroplast] + 0.0114665 prot_G01724 [chloroplast] + 0.00342562 prot_P56779 [chloroplast] + 0.00150243 prot_P56781 [chloroplast] + 0.0025454 prot_P56782 [chloroplast] + 0.00239724 prot_P56790 [chloroplast] + 0.00163125 prot_P60129 [chloroplast] + 0.00139477 prot_P61839 [chloroplast] + 0.00161446 prot_P62095 [chloroplast] + 0.00152104 prot_P62100 [chloroplast] + 0.00138054 prot_P62109 [chloroplast] + 0.00172321 prot_P62113 [chloroplast] → O2, oxygen [chloroplast] + 4 H+, proton [thylakoidLumen] + 2 Plastoquinol-9 [chloroplast] | several | 1.10.3.9 | ATTaz_0_CG10190 and ATTaz_0_CG10310 and ATTaz_0_CG10360 and ATTaz_0_CG10560 and ATTaz_0_CG10710 and ATTaz_0_1G15460 and ATTaz_0_1G42060 and ATTaz_0_1G59500 and ATTaz_0_1G70150 and ATTaz_0_2G13910 and ATTaz_0_2G29660 and ATTaz_0_3G30370 and ATTaz_0_4G28460 and ATTaz_0_5G64940 and AtCg00070 and AtCg00080 and AtCg00220 and AtCg00300 and AtCg00550 and AtCg00560 and AtCg00570 and AtCg00580 and AtCg00690 and AtCg00700 | -
photosystem II | 2 H2O, water [chloroplast] + 4 H+, proton [chloroplast] + 4 Photon [chloroplast] + 2 Plastoquinone-9 [chloroplast] + 0.00851752 prot_G00277 [chloroplast] + 0.00847227 prot_G00279 [chloroplast] + 0.0043989 prot_G00287 [chloroplast] + 0.00585607 prot_G00307 [chloroplast] + 0.00411388 prot_G00566 [chloroplast] + 0.00354605 prot_G00567 [chloroplast] + 0.00334461 prot_G00915 [chloroplast] + 0.00721216 prot_G01119 [chloroplast] + 0.0106272 prot_G01304 [chloroplast] + 0.0170967 prot_G01589 [chloroplast] + 0.00340117 prot_G01626 [chloroplast] + 0.00884852 prot_G01678 [chloroplast] + 0.0118793 prot_G01703 [chloroplast] + 0.0266649 prot_G01705 [chloroplast] + 0.00342562 prot_P56779 [chloroplast] + 0.00150243 prot_P56781 [chloroplast] + 0.0025454 prot_P56782 [chloroplast] + 0.00239724 prot_P56790 [chloroplast] + 0.00163125 prot_P60129 [chloroplast] + 0.00139477 prot_P61839 [chloroplast] + 0.00161446 prot_P62095 [chloroplast] + 0.00152104 prot_P62100 [chloroplast] + 0.00138054 prot_P62109 [chloroplast] + 0.00172321 prot_P62113 [chloroplast] → O2, oxygen [chloroplast] + 4 H+, proton [thylakoidLumen] + 2 Plastoquinol-9 [chloroplast] | several | 1.10.3.9 | ATTaz_0_CG10110 and ATTaz_0_CG10250 and ATTaz_0_CG10360 and ATTaz_0_CG10700 and ATTaz_0_CG10710 and ATTaz_0_1G15460 and ATTaz_0_1G42060 and ATTaz_0_1G59500 and ATTaz_0_1G70150 and ATTaz_0_2G13910 and ATTaz_0_2G29660 and ATTaz_0_3G30370 and ATTaz_0_4G28460 and ATTaz_0_5G64940 and AtCg00070 and AtCg00080 and AtCg00220 and AtCg00300 and AtCg00550 and AtCg00560 and AtCg00570 and AtCg00580 and AtCg00690 and AtCg00700 | -
photosystem II | 2 H2O, water [chloroplast] + 4 H+, proton [chloroplast] + 4 Photon [chloroplast] + 2 Plastoquinone-9 [chloroplast] + 0.00847227 prot_G00279 [chloroplast] + 0.0043989 prot_G00287 [chloroplast] + 0.00585607 prot_G00307 [chloroplast] + 0.00411388 prot_G00566 [chloroplast] + 0.00354605 prot_G00567 [chloroplast] + 0.00863284 prot_G00585 [chloroplast] + 0.00334461 prot_G00915 [chloroplast] + 0.00721216 prot_G01119 [chloroplast] + 0.0106272 prot_G01304 [chloroplast] + 0.00340117 prot_G01583 [chloroplast] + 0.00884852 prot_G01678 [chloroplast] + 0.0118793 prot_G01703 [chloroplast] + 0.0266649 prot_G01705 [chloroplast] + 0.0170967 prot_G01706 [chloroplast] + 0.00342562 prot_P56779 [chloroplast] + 0.00150243 prot_P56781 [chloroplast] + 0.0025454 prot_P56782 [chloroplast] + 0.00239724 prot_P56790 [chloroplast] + 0.00163125 prot_P60129 [chloroplast] + 0.00139477 prot_P61839 [chloroplast] + 0.00161446 prot_P62095 [chloroplast] + 0.00152104 prot_P62100 [chloroplast] + 0.00138054 prot_P62109 [chloroplast] + 0.00172321 prot_P62113 [chloroplast] → O2, oxygen [chloroplast] + 4 H+, proton [thylakoidLumen] + 2 Plastoquinol-9 [chloroplast] | several | 1.10.3.9 | ATTaz_0_CG10110 and ATTaz_0_CG10250 and ATTaz_0_CG10360 and ATTaz_0_CG10990 and ATTaz_0_CG11080 and ATTaz_0_1G42060 and ATTaz_0_1G59500 and ATTaz_0_1G70150 and ATTaz_0_2G13910 and ATTaz_0_2G29660 and ATTaz_0_2G29860 and ATTaz_0_3G30370 and ATTaz_0_4G28460 and ATTaz_0_5G64940 and AtCg00070 and AtCg00080 and AtCg00220 and AtCg00300 and AtCg00550 and AtCg00560 and AtCg00570 and AtCg00580 and AtCg00690 and AtCg00700 | -
photosystem II | 2 H2O, water [chloroplast] + 4 H+, proton [chloroplast] + 4 Photon [chloroplast] + 2 Plastoquinone-9 [chloroplast] + 0.00851752 prot_G00277 [chloroplast] + 0.00847227 prot_G00279 [chloroplast] + 0.0043989 prot_G00287 [chloroplast] + 0.00585607 prot_G00307 [chloroplast] + 0.00411388 prot_G00566 [chloroplast] + 0.00354605 prot_G00567 [chloroplast] + 0.00334461 prot_G00915 [chloroplast] + 0.00721216 prot_G01119 [chloroplast] + 0.0106272 prot_G01304 [chloroplast] + 0.0170967 prot_G01589 [chloroplast] + 0.00340117 prot_G01626 [chloroplast] + 0.0118793 prot_G01641 [chloroplast] + 0.0266649 prot_G01705 [chloroplast] + 0.0114665 prot_G01724 [chloroplast] + 0.00342562 prot_P56779 [chloroplast] + 0.00150243 prot_P56781 [chloroplast] + 0.0025454 prot_P56782 [chloroplast] + 0.00239724 prot_P56790 [chloroplast] + 0.00163125 prot_P60129 [chloroplast] + 0.00139477 prot_P61839 [chloroplast] + 0.00161446 prot_P62095 [chloroplast] + 0.00152104 prot_P62100 [chloroplast] + 0.00138054 prot_P62109 [chloroplast] + 0.00172321 prot_P62113 [chloroplast] → O2, oxygen [chloroplast] + 4 H+, proton [thylakoidLumen] + 2 Plastoquinol-9 [chloroplast] | several | 1.10.3.9 | ATTaz_0_CG10050 and ATTaz_0_CG10310 and ATTaz_0_CG10360 and ATTaz_0_CG10700 and ATTaz_0_CG10710 and ATTaz_0_1G15460 and ATTaz_0_1G42060 and ATTaz_0_1G59500 and ATTaz_0_1G70150 and ATTaz_0_2G13910 and ATTaz_0_2G29660 and ATTaz_0_3G30370 and ATTaz_0_4G28460 and ATTaz_0_5G64940 and AtCg00070 and AtCg00080 and AtCg00220 and AtCg00300 and AtCg00550 and AtCg00560 and AtCg00570 and AtCg00580 and AtCg00690 and AtCg00700 | -
photosystem II | 2 H2O, water [chloroplast] + 4 H+, proton [chloroplast] + 4 Photon [chloroplast] + 2 Plastoquinone-9 [chloroplast] + 0.00851752 prot_G00277 [chloroplast] + 0.00847227 prot_G00279 [chloroplast] + 0.0043989 prot_G00287 [chloroplast] + 0.00585607 prot_G00307 [chloroplast] + 0.00411388 prot_G00566 [chloroplast] + 0.00354605 prot_G00567 [chloroplast] + 0.00334461 prot_G00915 [chloroplast] + 0.00721216 prot_G01119 [chloroplast] + 0.0106272 prot_G01304 [chloroplast] + 0.0170967 prot_G01604 [chloroplast] + 0.00340117 prot_G01624 [chloroplast] + 0.0118793 prot_G01641 [chloroplast] + 0.00884852 prot_G01678 [chloroplast] + 0.0266649 prot_G01705 [chloroplast] + 0.00342562 prot_P56779 [chloroplast] + 0.00150243 prot_P56781 [chloroplast] + 0.0025454 prot_P56782 [chloroplast] + 0.00239724 prot_P56790 [chloroplast] + 0.00163125 prot_P60129 [chloroplast] + 0.00139477 prot_P61839 [chloroplast] + 0.00161446 prot_P62095 [chloroplast] + 0.00152104 prot_P62100 [chloroplast] + 0.00138054 prot_P62109 [chloroplast] + 0.00172321 prot_P62113 [chloroplast] → O2, oxygen [chloroplast] + 4 H+, proton [thylakoidLumen] + 2 Plastoquinol-9 [chloroplast] | several | 1.10.3.9 | ATTaz_0_CG10050 and ATTaz_0_CG10250 and ATTaz_0_CG10360 and ATTaz_0_CG10570 and ATTaz_0_CG10850 and ATTaz_0_1G15460 and ATTaz_0_1G42060 and ATTaz_0_1G59500 and ATTaz_0_1G70150 and ATTaz_0_2G13910 and ATTaz_0_2G29660 and ATTaz_0_3G30370 and ATTaz_0_4G28460 and ATTaz_0_5G64940 and AtCg00070 and AtCg00080 and AtCg00220 and AtCg00300 and AtCg00550 and AtCg00560 and AtCg00570 and AtCg00580 and AtCg00690 and AtCg00700 | -
photosystem II | 2 H2O, water [chloroplast] + 4 H+, proton [chloroplast] + 4 Photon [chloroplast] + 2 Plastoquinone-9 [chloroplast] + 0.00851752 prot_G00277 [chloroplast] + 0.00847227 prot_G00279 [chloroplast] + 0.0043989 prot_G00287 [chloroplast] + 0.00585607 prot_G00307 [chloroplast] + 0.00411388 prot_G00566 [chloroplast] + 0.00354605 prot_G00567 [chloroplast] + 0.00334461 prot_G00915 [chloroplast] + 0.00721216 prot_G01119 [chloroplast] + 0.0106272 prot_G01304 [chloroplast] + 0.0170967 prot_G01597 [chloroplast] + 0.0118793 prot_G01641 [chloroplast] + 0.00340117 prot_G01676 [chloroplast] + 0.00884852 prot_G01678 [chloroplast] + 0.0266649 prot_G01705 [chloroplast] + 0.00342562 prot_P56779 [chloroplast] + 0.00150243 prot_P56781 [chloroplast] + 0.0025454 prot_P56782 [chloroplast] + 0.00239724 prot_P56790 [chloroplast] + 0.00163125 prot_P60129 [chloroplast] + 0.00139477 prot_P61839 [chloroplast] + 0.00161446 prot_P62095 [chloroplast] + 0.00152104 prot_P62100 [chloroplast] + 0.00138054 prot_P62109 [chloroplast] + 0.00172321 prot_P62113 [chloroplast] → O2, oxygen [chloroplast] + 4 H+, proton [thylakoidLumen] + 2 Plastoquinol-9 [chloroplast] | several | 1.10.3.9 | ATTaz_0_CG10050 and ATTaz_0_CG10250 and ATTaz_0_CG10360 and ATTaz_0_CG10560 and ATTaz_0_CG10860 and ATTaz_0_1G15460 and ATTaz_0_1G42060 and ATTaz_0_1G59500 and ATTaz_0_1G70150 and ATTaz_0_2G13910 and ATTaz_0_2G29660 and ATTaz_0_3G30370 and ATTaz_0_4G28460 and ATTaz_0_5G64940 and AtCg00070 and AtCg00080 and AtCg00220 and AtCg00300 and AtCg00550 and AtCg00560 and AtCg00570 and AtCg00580 and AtCg00690 and AtCg00700 | -
photosystem II | 2 H2O, water [chloroplast] + 4 H+, proton [chloroplast] + 4 Photon [chloroplast] + 2 Plastoquinone-9 [chloroplast] + 0.00851752 prot_G00277 [chloroplast] + 0.00847227 prot_G00279 [chloroplast] + 0.0043989 prot_G00287 [chloroplast] + 0.00585607 prot_G00307 [chloroplast] + 0.00411388 prot_G00566 [chloroplast] + 0.00354605 prot_G00567 [chloroplast] + 0.00334461 prot_G00915 [chloroplast] + 0.00721216 prot_G01119 [chloroplast] + 0.0106272 prot_G01304 [chloroplast] + 0.0170967 prot_G01589 [chloroplast] + 0.00340117 prot_G01624 [chloroplast] + 0.011025 prot_G01648 [chloroplast] + 0.00884852 prot_G01678 [chloroplast] + 0.0266649 prot_G01705 [chloroplast] + 0.00342562 prot_P56779 [chloroplast] + 0.00150243 prot_P56781 [chloroplast] + 0.0025454 prot_P56782 [chloroplast] + 0.00239724 prot_P56790 [chloroplast] + 0.00163125 prot_P60129 [chloroplast] + 0.00139477 prot_P61839 [chloroplast] + 0.00161446 prot_P62095 [chloroplast] + 0.00152104 prot_P62100 [chloroplast] + 0.00138054 prot_P62109 [chloroplast] + 0.00172321 prot_P62113 [chloroplast] → O2, oxygen [chloroplast] + 4 H+, proton [thylakoidLumen] + 2 Plastoquinol-9 [chloroplast] | several | 1.10.3.9 | ATTaz_0_CG10190 and ATTaz_0_CG10250 and ATTaz_0_CG10360 and ATTaz_0_CG10570 and ATTaz_0_CG10700 and ATTaz_0_1G15460 and ATTaz_0_1G42060 and ATTaz_0_1G59500 and ATTaz_0_1G70150 and ATTaz_0_2G13910 and ATTaz_0_2G29660 and ATTaz_0_3G30370 and ATTaz_0_4G28460 and ATTaz_0_5G64940 and AtCg00070 and AtCg00080 and AtCg00220 and AtCg00300 and AtCg00550 and AtCg00560 and AtCg00570 and AtCg00580 and AtCg00690 and AtCg00700 | -
photosystem II | 2 H2O, water [chloroplast] + 4 H+, proton [chloroplast] + 4 Photon [chloroplast] + 2 Plastoquinone-9 [chloroplast] + 0.00851752 prot_G00277 [chloroplast] + 0.00847227 prot_G00279 [chloroplast] + 0.0043989 prot_G00287 [chloroplast] + 0.00585607 prot_G00307 [chloroplast] + 0.00411388 prot_G00566 [chloroplast] + 0.00354605 prot_G00567 [chloroplast] + 0.00334461 prot_G00915 [chloroplast] + 0.00721216 prot_G01119 [chloroplast] + 0.0106272 prot_G01304 [chloroplast] + 0.0170967 prot_G01597 [chloroplast] + 0.00340117 prot_G01626 [chloroplast] + 0.011025 prot_G01648 [chloroplast] + 0.00884852 prot_G01678 [chloroplast] + 0.0266649 prot_G01705 [chloroplast] + 0.00342562 prot_P56779 [chloroplast] + 0.00150243 prot_P56781 [chloroplast] + 0.0025454 prot_P56782 [chloroplast] + 0.00239724 prot_P56790 [chloroplast] + 0.00163125 prot_P60129 [chloroplast] + 0.00139477 prot_P61839 [chloroplast] + 0.00161446 prot_P62095 [chloroplast] + 0.00152104 prot_P62100 [chloroplast] + 0.00138054 prot_P62109 [chloroplast] + 0.00172321 prot_P62113 [chloroplast] → O2, oxygen [chloroplast] + 4 H+, proton [thylakoidLumen] + 2 Plastoquinol-9 [chloroplast] | several | 1.10.3.9 | ATTaz_0_CG10190 and ATTaz_0_CG10250 and ATTaz_0_CG10360 and ATTaz_0_CG10560 and ATTaz_0_CG10710 and ATTaz_0_1G15460 and ATTaz_0_1G42060 and ATTaz_0_1G59500 and ATTaz_0_1G70150 and ATTaz_0_2G13910 and ATTaz_0_2G29660 and ATTaz_0_3G30370 and ATTaz_0_4G28460 and ATTaz_0_5G64940 and AtCg00070 and AtCg00080 and AtCg00220 and AtCg00300 and AtCg00550 and AtCg00560 and AtCg00570 and AtCg00580 and AtCg00690 and AtCg00700 | -
photosystem II | 2 H2O, water [chloroplast] + 4 H+, proton [chloroplast] + 4 Photon [chloroplast] + 2 Plastoquinone-9 [chloroplast] + 0.00851752 prot_G00277 [chloroplast] + 0.00847227 prot_G00279 [chloroplast] + 0.0043989 prot_G00287 [chloroplast] + 0.00585607 prot_G00307 [chloroplast] + 0.00411388 prot_G00566 [chloroplast] + 0.00354605 prot_G00567 [chloroplast] + 0.00334461 prot_G00915 [chloroplast] + 0.00721216 prot_G01119 [chloroplast] + 0.0106272 prot_G01304 [chloroplast] + 0.0170967 prot_G01589 [chloroplast] + 0.00340117 prot_G01626 [chloroplast] + 0.0118793 prot_G01641 [chloroplast] + 0.00884852 prot_G01678 [chloroplast] + 0.0266649 prot_G01705 [chloroplast] + 0.00342562 prot_P56779 [chloroplast] + 0.00150243 prot_P56781 [chloroplast] + 0.0025454 prot_P56782 [chloroplast] + 0.00239724 prot_P56790 [chloroplast] + 0.00163125 prot_P60129 [chloroplast] + 0.00139477 prot_P61839 [chloroplast] + 0.00161446 prot_P62095 [chloroplast] + 0.00152104 prot_P62100 [chloroplast] + 0.00138054 prot_P62109 [chloroplast] + 0.00172321 prot_P62113 [chloroplast] → O2, oxygen [chloroplast] + 4 H+, proton [thylakoidLumen] + 2 Plastoquinol-9 [chloroplast] | several | 1.10.3.9 | ATTaz_0_CG10050 and ATTaz_0_CG10250 and ATTaz_0_CG10360 and ATTaz_0_CG10700 and ATTaz_0_CG10710 and ATTaz_0_1G15460 and ATTaz_0_1G42060 and ATTaz_0_1G59500 and ATTaz_0_1G70150 and ATTaz_0_2G13910 and ATTaz_0_2G29660 and ATTaz_0_3G30370 and ATTaz_0_4G28460 and ATTaz_0_5G64940 and AtCg00070 and AtCg00080 and AtCg00220 and AtCg00300 and AtCg00550 and AtCg00560 and AtCg00570 and AtCg00580 and AtCg00690 and AtCg00700 | -
photosystem II | 2 H2O, water [chloroplast] + 4 H+, proton [chloroplast] + 4 Photon [chloroplast] + 2 Plastoquinone-9 [chloroplast] + 0.00851752 prot_G00277 [chloroplast] + 0.00847227 prot_G00279 [chloroplast] + 0.0043989 prot_G00287 [chloroplast] + 0.00585607 prot_G00307 [chloroplast] + 0.00411388 prot_G00566 [chloroplast] + 0.00354605 prot_G00567 [chloroplast] + 0.00334461 prot_G00915 [chloroplast] + 0.00721216 prot_G01119 [chloroplast] + 0.0106272 prot_G01304 [chloroplast] + 0.0170967 prot_G01589 [chloroplast] + 0.00340117 prot_G01624 [chloroplast] + 0.0118793 prot_G01703 [chloroplast] + 0.0266649 prot_G01705 [chloroplast] + 0.0114665 prot_G01724 [chloroplast] + 0.00342562 prot_P56779 [chloroplast] + 0.00150243 prot_P56781 [chloroplast] + 0.0025454 prot_P56782 [chloroplast] + 0.00239724 prot_P56790 [chloroplast] + 0.00163125 prot_P60129 [chloroplast] + 0.00139477 prot_P61839 [chloroplast] + 0.00161446 prot_P62095 [chloroplast] + 0.00152104 prot_P62100 [chloroplast] + 0.00138054 prot_P62109 [chloroplast] + 0.00172321 prot_P62113 [chloroplast] → O2, oxygen [chloroplast] + 4 H+, proton [thylakoidLumen] + 2 Plastoquinol-9 [chloroplast] | several | 1.10.3.9 | ATTaz_0_CG10110 and ATTaz_0_CG10310 and ATTaz_0_CG10360 and ATTaz_0_CG10570 and ATTaz_0_CG10700 and ATTaz_0_1G15460 and ATTaz_0_1G42060 and ATTaz_0_1G59500 and ATTaz_0_1G70150 and ATTaz_0_2G13910 and ATTaz_0_2G29660 and ATTaz_0_3G30370 and ATTaz_0_4G28460 and ATTaz_0_5G64940 and AtCg00070 and AtCg00080 and AtCg00220 and AtCg00300 and AtCg00550 and AtCg00560 and AtCg00570 and AtCg00580 and AtCg00690 and AtCg00700 | -
photosystem II | 2 H2O, water [chloroplast] + 4 H+, proton [chloroplast] + 4 Photon [chloroplast] + 2 Plastoquinone-9 [chloroplast] + 0.00851752 prot_G00277 [chloroplast] + 0.00847227 prot_G00279 [chloroplast] + 0.0043989 prot_G00287 [chloroplast] + 0.00585607 prot_G00307 [chloroplast] + 0.00411388 prot_G00566 [chloroplast] + 0.00354605 prot_G00567 [chloroplast] + 0.00334461 prot_G00915 [chloroplast] + 0.00721216 prot_G01119 [chloroplast] + 0.0106272 prot_G01304 [chloroplast] + 0.0170967 prot_G01597 [chloroplast] + 0.00340117 prot_G01626 [chloroplast] + 0.0118793 prot_G01703 [chloroplast] + 0.0266649 prot_G01705 [chloroplast] + 0.0114665 prot_G01724 [chloroplast] + 0.00342562 prot_P56779 [chloroplast] + 0.00150243 prot_P56781 [chloroplast] + 0.0025454 prot_P56782 [chloroplast] + 0.00239724 prot_P56790 [chloroplast] + 0.00163125 prot_P60129 [chloroplast] + 0.00139477 prot_P61839 [chloroplast] + 0.00161446 prot_P62095 [chloroplast] + 0.00152104 prot_P62100 [chloroplast] + 0.00138054 prot_P62109 [chloroplast] + 0.00172321 prot_P62113 [chloroplast] → O2, oxygen [chloroplast] + 4 H+, proton [thylakoidLumen] + 2 Plastoquinol-9 [chloroplast] | several | 1.10.3.9 | ATTaz_0_CG10110 and ATTaz_0_CG10310 and ATTaz_0_CG10360 and ATTaz_0_CG10560 and ATTaz_0_CG10710 and ATTaz_0_1G15460 and ATTaz_0_1G42060 and ATTaz_0_1G59500 and ATTaz_0_1G70150 and ATTaz_0_2G13910 and ATTaz_0_2G29660 and ATTaz_0_3G30370 and ATTaz_0_4G28460 and ATTaz_0_5G64940 and AtCg00070 and AtCg00080 and AtCg00220 and AtCg00300 and AtCg00550 and AtCg00560 and AtCg00570 and AtCg00580 and AtCg00690 and AtCg00700 | -
photosystem II | 2 H2O, water [chloroplast] + 4 H+, proton [chloroplast] + 4 Photon [chloroplast] + 2 Plastoquinone-9 [chloroplast] + 0.00851752 prot_G00277 [chloroplast] + 0.00847227 prot_G00279 [chloroplast] + 0.0043989 prot_G00287 [chloroplast] + 0.00585607 prot_G00307 [chloroplast] + 0.00411388 prot_G00566 [chloroplast] + 0.00354605 prot_G00567 [chloroplast] + 0.00334461 prot_G00915 [chloroplast] + 0.00721216 prot_G01119 [chloroplast] + 0.0106272 prot_G01304 [chloroplast] + 0.0170967 prot_G01597 [chloroplast] + 0.00340117 prot_G01624 [chloroplast] + 0.011025 prot_G01648 [chloroplast] + 0.0266649 prot_G01705 [chloroplast] + 0.0114665 prot_G01724 [chloroplast] + 0.00342562 prot_P56779 [chloroplast] + 0.00150243 prot_P56781 [chloroplast] + 0.0025454 prot_P56782 [chloroplast] + 0.00239724 prot_P56790 [chloroplast] + 0.00163125 prot_P60129 [chloroplast] + 0.00139477 prot_P61839 [chloroplast] + 0.00161446 prot_P62095 [chloroplast] + 0.00152104 prot_P62100 [chloroplast] + 0.00138054 prot_P62109 [chloroplast] + 0.00172321 prot_P62113 [chloroplast] → O2, oxygen [chloroplast] + 4 H+, proton [thylakoidLumen] + 2 Plastoquinol-9 [chloroplast] | several | 1.10.3.9 | ATTaz_0_CG10190 and ATTaz_0_CG10310 and ATTaz_0_CG10360 and ATTaz_0_CG10560 and ATTaz_0_CG10570 and ATTaz_0_1G15460 and ATTaz_0_1G42060 and ATTaz_0_1G59500 and ATTaz_0_1G70150 and ATTaz_0_2G13910 and ATTaz_0_2G29660 and ATTaz_0_3G30370 and ATTaz_0_4G28460 and ATTaz_0_5G64940 and AtCg00070 and AtCg00080 and AtCg00220 and AtCg00300 and AtCg00550 and AtCg00560 and AtCg00570 and AtCg00580 and AtCg00690 and AtCg00700 | -
photosystem II | 2 H2O, water [chloroplast] + 4 H+, proton [chloroplast] + 4 Photon [chloroplast] + 2 Plastoquinone-9 [chloroplast] + 0.00851752 prot_G00277 [chloroplast] + 0.00847227 prot_G00279 [chloroplast] + 0.0043989 prot_G00287 [chloroplast] + 0.00585607 prot_G00307 [chloroplast] + 0.00411388 prot_G00566 [chloroplast] + 0.00354605 prot_G00567 [chloroplast] + 0.00334461 prot_G00915 [chloroplast] + 0.00721216 prot_G01119 [chloroplast] + 0.0106272 prot_G01304 [chloroplast] + 0.0170967 prot_G01589 [chloroplast] + 0.00340117 prot_G01624 [chloroplast] + 0.00884852 prot_G01678 [chloroplast] + 0.0118793 prot_G01703 [chloroplast] + 0.0266649 prot_G01705 [chloroplast] + 0.00342562 prot_P56779 [chloroplast] + 0.00150243 prot_P56781 [chloroplast] + 0.0025454 prot_P56782 [chloroplast] + 0.00239724 prot_P56790 [chloroplast] + 0.00163125 prot_P60129 [chloroplast] + 0.00139477 prot_P61839 [chloroplast] + 0.00161446 prot_P62095 [chloroplast] + 0.00152104 prot_P62100 [chloroplast] + 0.00138054 prot_P62109 [chloroplast] + 0.00172321 prot_P62113 [chloroplast] → O2, oxygen [chloroplast] + 4 H+, proton [thylakoidLumen] + 2 Plastoquinol-9 [chloroplast] | several | 1.10.3.9 | ATTaz_0_CG10110 and ATTaz_0_CG10250 and ATTaz_0_CG10360 and ATTaz_0_CG10570 and ATTaz_0_CG10700 and ATTaz_0_1G15460 and ATTaz_0_1G42060 and ATTaz_0_1G59500 and ATTaz_0_1G70150 and ATTaz_0_2G13910 and ATTaz_0_2G29660 and ATTaz_0_3G30370 and ATTaz_0_4G28460 and ATTaz_0_5G64940 and AtCg00070 and AtCg00080 and AtCg00220 and AtCg00300 and AtCg00550 and AtCg00560 and AtCg00570 and AtCg00580 and AtCg00690 and AtCg00700 | -
photosystem II | 2 H2O, water [chloroplast] + 4 H+, proton [chloroplast] + 4 Photon [chloroplast] + 2 Plastoquinone-9 [chloroplast] + 0.00847227 prot_G00279 [chloroplast] + 0.0043989 prot_G00287 [chloroplast] + 0.00585607 prot_G00307 [chloroplast] + 0.00411388 prot_G00566 [chloroplast] + 0.00354605 prot_G00567 [chloroplast] + 0.00863284 prot_G00585 [chloroplast] + 0.00334461 prot_G00915 [chloroplast] + 0.00721216 prot_G01119 [chloroplast] + 0.0106272 prot_G01304 [chloroplast] + 0.00340117 prot_G01583 [chloroplast] + 0.0118793 prot_G01641 [chloroplast] + 0.0266649 prot_G01705 [chloroplast] + 0.0170967 prot_G01706 [chloroplast] + 0.0114665 prot_G01724 [chloroplast] + 0.00342562 prot_P56779 [chloroplast] + 0.00150243 prot_P56781 [chloroplast] + 0.0025454 prot_P56782 [chloroplast] + 0.00239724 prot_P56790 [chloroplast] + 0.00163125 prot_P60129 [chloroplast] + 0.00139477 prot_P61839 [chloroplast] + 0.00161446 prot_P62095 [chloroplast] + 0.00152104 prot_P62100 [chloroplast] + 0.00138054 prot_P62109 [chloroplast] + 0.00172321 prot_P62113 [chloroplast] → O2, oxygen [chloroplast] + 4 H+, proton [thylakoidLumen] + 2 Plastoquinol-9 [chloroplast] | several | 1.10.3.9 | ATTaz_0_CG10050 and ATTaz_0_CG10310 and ATTaz_0_CG10360 and ATTaz_0_CG10990 and ATTaz_0_CG11080 and ATTaz_0_1G42060 and ATTaz_0_1G59500 and ATTaz_0_1G70150 and ATTaz_0_2G13910 and ATTaz_0_2G29660 and ATTaz_0_2G29860 and ATTaz_0_3G30370 and ATTaz_0_4G28460 and ATTaz_0_5G64940 and AtCg00070 and AtCg00080 and AtCg00220 and AtCg00300 and AtCg00550 and AtCg00560 and AtCg00570 and AtCg00580 and AtCg00690 and AtCg00700 | -
photosystem II | 2 H2O, water [chloroplast] + 4 H+, proton [chloroplast] + 4 Photon [chloroplast] + 2 Plastoquinone-9 [chloroplast] + 0.00851752 prot_G00277 [chloroplast] + 0.00847227 prot_G00279 [chloroplast] + 0.0043989 prot_G00287 [chloroplast] + 0.00585607 prot_G00307 [chloroplast] + 0.00411388 prot_G00566 [chloroplast] + 0.00354605 prot_G00567 [chloroplast] + 0.00334461 prot_G00915 [chloroplast] + 0.00721216 prot_G01119 [chloroplast] + 0.0106272 prot_G01304 [chloroplast] + 0.0170967 prot_G01597 [chloroplast] + 0.00340117 prot_G01626 [chloroplast] + 0.00884852 prot_G01678 [chloroplast] + 0.0118793 prot_G01703 [chloroplast] + 0.0266649 prot_G01705 [chloroplast] + 0.00342562 prot_P56779 [chloroplast] + 0.00150243 prot_P56781 [chloroplast] + 0.0025454 prot_P56782 [chloroplast] + 0.00239724 prot_P56790 [chloroplast] + 0.00163125 prot_P60129 [chloroplast] + 0.00139477 prot_P61839 [chloroplast] + 0.00161446 prot_P62095 [chloroplast] + 0.00152104 prot_P62100 [chloroplast] + 0.00138054 prot_P62109 [chloroplast] + 0.00172321 prot_P62113 [chloroplast] → O2, oxygen [chloroplast] + 4 H+, proton [thylakoidLumen] + 2 Plastoquinol-9 [chloroplast] | several | 1.10.3.9 | ATTaz_0_CG10110 and ATTaz_0_CG10250 and ATTaz_0_CG10360 and ATTaz_0_CG10560 and ATTaz_0_CG10710 and ATTaz_0_1G15460 and ATTaz_0_1G42060 and ATTaz_0_1G59500 and ATTaz_0_1G70150 and ATTaz_0_2G13910 and ATTaz_0_2G29660 and ATTaz_0_3G30370 and ATTaz_0_4G28460 and ATTaz_0_5G64940 and AtCg00070 and AtCg00080 and AtCg00220 and AtCg00300 and AtCg00550 and AtCg00560 and AtCg00570 and AtCg00580 and AtCg00690 and AtCg00700 | -
photosystem II | 2 H2O, water [chloroplast] + 4 H+, proton [chloroplast] + 4 Photon [chloroplast] + 2 Plastoquinone-9 [chloroplast] + 0.00851752 prot_G00277 [chloroplast] + 0.00847227 prot_G00279 [chloroplast] + 0.0043989 prot_G00287 [chloroplast] + 0.00585607 prot_G00307 [chloroplast] + 0.00411388 prot_G00566 [chloroplast] + 0.00354605 prot_G00567 [chloroplast] + 0.00334461 prot_G00915 [chloroplast] + 0.00721216 prot_G01119 [chloroplast] + 0.0106272 prot_G01304 [chloroplast] + 0.0170967 prot_G01589 [chloroplast] + 0.00340117 prot_G01624 [chloroplast] + 0.0118793 prot_G01641 [chloroplast] + 0.0266649 prot_G01705 [chloroplast] + 0.0114665 prot_G01724 [chloroplast] + 0.00342562 prot_P56779 [chloroplast] + 0.00150243 prot_P56781 [chloroplast] + 0.0025454 prot_P56782 [chloroplast] + 0.00239724 prot_P56790 [chloroplast] + 0.00163125 prot_P60129 [chloroplast] + 0.00139477 prot_P61839 [chloroplast] + 0.00161446 prot_P62095 [chloroplast] + 0.00152104 prot_P62100 [chloroplast] + 0.00138054 prot_P62109 [chloroplast] + 0.00172321 prot_P62113 [chloroplast] → O2, oxygen [chloroplast] + 4 H+, proton [thylakoidLumen] + 2 Plastoquinol-9 [chloroplast] | several | 1.10.3.9 | ATTaz_0_CG10050 and ATTaz_0_CG10310 and ATTaz_0_CG10360 and ATTaz_0_CG10570 and ATTaz_0_CG10700 and ATTaz_0_1G15460 and ATTaz_0_1G42060 and ATTaz_0_1G59500 and ATTaz_0_1G70150 and ATTaz_0_2G13910 and ATTaz_0_2G29660 and ATTaz_0_3G30370 and ATTaz_0_4G28460 and ATTaz_0_5G64940 and AtCg00070 and AtCg00080 and AtCg00220 and AtCg00300 and AtCg00550 and AtCg00560 and AtCg00570 and AtCg00580 and AtCg00690 and AtCg00700 | -
photosystem II | 2 H2O, water [chloroplast] + 4 H+, proton [chloroplast] + 4 Photon [chloroplast] + 2 Plastoquinone-9 [chloroplast] + 0.00851752 prot_G00277 [chloroplast] + 0.00847227 prot_G00279 [chloroplast] + 0.0043989 prot_G00287 [chloroplast] + 0.00585607 prot_G00307 [chloroplast] + 0.00411388 prot_G00566 [chloroplast] + 0.00354605 prot_G00567 [chloroplast] + 0.00334461 prot_G00915 [chloroplast] + 0.00721216 prot_G01119 [chloroplast] + 0.0106272 prot_G01304 [chloroplast] + 0.0170967 prot_G01597 [chloroplast] + 0.00340117 prot_G01626 [chloroplast] + 0.0118793 prot_G01641 [chloroplast] + 0.0266649 prot_G01705 [chloroplast] + 0.0114665 prot_G01724 [chloroplast] + 0.00342562 prot_P56779 [chloroplast] + 0.00150243 prot_P56781 [chloroplast] + 0.0025454 prot_P56782 [chloroplast] + 0.00239724 prot_P56790 [chloroplast] + 0.00163125 prot_P60129 [chloroplast] + 0.00139477 prot_P61839 [chloroplast] + 0.00161446 prot_P62095 [chloroplast] + 0.00152104 prot_P62100 [chloroplast] + 0.00138054 prot_P62109 [chloroplast] + 0.00172321 prot_P62113 [chloroplast] → O2, oxygen [chloroplast] + 4 H+, proton [thylakoidLumen] + 2 Plastoquinol-9 [chloroplast] | several | 1.10.3.9 | ATTaz_0_CG10050 and ATTaz_0_CG10310 and ATTaz_0_CG10360 and ATTaz_0_CG10560 and ATTaz_0_CG10710 and ATTaz_0_1G15460 and ATTaz_0_1G42060 and ATTaz_0_1G59500 and ATTaz_0_1G70150 and ATTaz_0_2G13910 and ATTaz_0_2G29660 and ATTaz_0_3G30370 and ATTaz_0_4G28460 and ATTaz_0_5G64940 and AtCg00070 and AtCg00080 and AtCg00220 and AtCg00300 and AtCg00550 and AtCg00560 and AtCg00570 and AtCg00580 and AtCg00690 and AtCg00700 | -
photosystem II | 2 H2O, water [chloroplast] + 4 H+, proton [chloroplast] + 4 Photon [chloroplast] + 2 Plastoquinone-9 [chloroplast] + 0.00851752 prot_G00277 [chloroplast] + 0.00847227 prot_G00279 [chloroplast] + 0.0043989 prot_G00287 [chloroplast] + 0.00585607 prot_G00307 [chloroplast] + 0.00411388 prot_G00566 [chloroplast] + 0.00354605 prot_G00567 [chloroplast] + 0.00334461 prot_G00915 [chloroplast] + 0.00721216 prot_G01119 [chloroplast] + 0.0106272 prot_G01304 [chloroplast] + 0.0170967 prot_G01597 [chloroplast] + 0.00340117 prot_G01624 [chloroplast] + 0.011025 prot_G01648 [chloroplast] + 0.00884852 prot_G01678 [chloroplast] + 0.0266649 prot_G01705 [chloroplast] + 0.00342562 prot_P56779 [chloroplast] + 0.00150243 prot_P56781 [chloroplast] + 0.0025454 prot_P56782 [chloroplast] + 0.00239724 prot_P56790 [chloroplast] + 0.00163125 prot_P60129 [chloroplast] + 0.00139477 prot_P61839 [chloroplast] + 0.00161446 prot_P62095 [chloroplast] + 0.00152104 prot_P62100 [chloroplast] + 0.00138054 prot_P62109 [chloroplast] + 0.00172321 prot_P62113 [chloroplast] → O2, oxygen [chloroplast] + 4 H+, proton [thylakoidLumen] + 2 Plastoquinol-9 [chloroplast] | several | 1.10.3.9 | ATTaz_0_CG10190 and ATTaz_0_CG10250 and ATTaz_0_CG10360 and ATTaz_0_CG10560 and ATTaz_0_CG10570 and ATTaz_0_1G15460 and ATTaz_0_1G42060 and ATTaz_0_1G59500 and ATTaz_0_1G70150 and ATTaz_0_2G13910 and ATTaz_0_2G29660 and ATTaz_0_3G30370 and ATTaz_0_4G28460 and ATTaz_0_5G64940 and AtCg00070 and AtCg00080 and AtCg00220 and AtCg00300 and AtCg00550 and AtCg00560 and AtCg00570 and AtCg00580 and AtCg00690 and AtCg00700 | -